Threonine and Lysine Metabolism in Prevotella disiens JCM 6334 ATCC 29426
Subsystem of EMBL GEMs Prevotella disiens JCM 6334 ATCC 29426, a genome-scale metabolic model of Prevotella disiens JCM 6334 ATCC 29426. It holds 6 reactions and 4 genes.
The model file names no subsystems; reactions are grouped by the subsystem or pathway that their identifiers have in BiGG, VMH, KEGG or MetaCyc, so a group may be only a fragment of its pathway.

- L-Aspartate 4-semialdehyde + NADP+ + Phosphate <=> 4-Phospho-L-aspartate + H+ + NADPH in the cytosol. Aspartate-semialdehyde dehydrogenase (EC 1.2.1.11), no gene assigned.
- L-Aspartate + ATP <=> 4-Phospho-L-aspartate + ADP in the cytosol. Aspartate kinase (EC 2.7.2.4), encoded by DYI03_RS11700 [WP_021668361_1].
- L-Allo-threonine + NADP+ <=> L-2-Amino-3-oxobutanoate + H+ + NADPH in the cytosol. L-allo-threonine dehydrogenase (EC 1.1.1.381), encoded by DYI03_RS12520 [WP_004355490_1].
- LL-2,6-Diaminoheptanedioate <=> Meso-2,6-Diaminoheptanedioate in the cytosol. Diaminopimelate epimerase (EC 5.1.1.7), no gene assigned.
- Meso-2,6-Diaminoheptanedioate + H+ => CO2 + L-Lysine in the cytosol. Diaminopimelate decarboxylase (EC 4.1.1.20), encoded by DYI03_RS06550 [WP_021668707_1].
- L-Aspartate 4-semialdehyde + Pyruvate => 2,3-Dihydrodipicolinate + H+ + 2 H2O in the cytosol. Dihydrodipicolinate synthase, encoded by dapA [WP_004356187_1].